Pantoea.dispersa_13_model (LanCong07/maize): Exchange and demand reactions
Organism: Pantoea dispersa
4 reactions.

Boundary reactions, extracellular space, both ways: Cellobiose; Propanoyl phosphate; Quinate.

Boundary reactions, cytosol, leaves the system: 4-Hydroxy-benzyl alcohol.